Purine synthesis in Streptococcus mutans 5DC8
Subsystem of AGORA2 Streptococcus mutans 5DC8, a genome-scale metabolic model of Streptococcus mutans 5DC8, version 2.01. It holds 11 reactions and 17 genes.

1. adenylsuccinate lyase (ADSL1r), EC 4.3.2.2
   N6-(1,2-Dicarboxyethyl)-AMP ⇌ AMP + Fumarate  (cytosol)
   Genes: (WP_002263398.1 or D816_RS09325) or (D816_RS09325 or WP_002263398.1)

2. adenylosuccinate lyase (ADSL2r), EC 4.3.2.2
   (S)-2-[5-Amino-1-(5-phospho-D-ribosyl)imidazole-4-carboxamido]succinate ⇌ 5-Amino-1-(5-Phospho-D-ribosyl)imidazole-4-carboxamide + Fumarate  (cytosol)
   Genes: (WP_002263398.1 or D816_RS09325) or (D816_RS09325 or WP_002263398.1)

3. Phosphoribosylaminoimidazolecarboxamide Formyltransferase (AICART), EC 2.1.2.3
   10-Formyltetrahydrofolate + 5-Amino-1-(5-Phospho-D-ribosyl)imidazole-4-carboxamide ⇌ 5-Formamido-1-(5-phospho-D-ribosyl)imidazole-4-carboxamide + 5,6,7,8-Tetrahydrofolate  (cytosol)
   Genes: D816_RS09410 and D816_RS09410

4. IMP Cyclohydrolase (IMPC), EC 2.1.2.3, 3.5.4.10
   H2O + IMP ⇌ 5-Formamido-1-(5-phospho-D-ribosyl)imidazole-4-carboxamide  (cytosol)
   Genes: D816_RS09410 and D816_RS09410

5. Glutamine Phosphoribosyldiphosphate Amidotransferase (GLUPRT), EC 2.4.2.14
   L-glutamine + H2O + 5-Phospho-alpha-D-ribose 1-diphosphate → L-glutamate + Diphosphate + 5-Phospho-beta-D-ribosylamine  (cytosol)
   Genes: (D816_RS09435 or purF) or (D816_RS07335 or trpD)

6. phosphoribosylglycinamide synthetase (PRAGS), EC 6.3.4.13
   ATP + Glycine + 5-Phospho-beta-D-ribosylamine → ADP + N1-(5-Phospho-D-ribosyl)glycinamide + H+ + phosphate  (cytosol)
   Genes: D816_RS09370 or WP_002263387.1

7. phosphoribosylglycinamide formyltransferase, irreversible (GARFTi), EC 2.1.2.2
   10-Formyltetrahydrofolate + N1-(5-Phospho-D-ribosyl)glycinamide → N2-Formyl-N1-(5-phospho-D-ribosyl)glycinamide + H+ + 5,6,7,8-Tetrahydrofolate  (cytosol)
   Genes: (D816_RS09420 or WP_002263127.1) or (D816_RS09420 or WP_002263127.1)

8. Phosphoribosylformylglycinamidine Synthase (PRFGS), EC 6.3.5.3
   ATP + N2-Formyl-N1-(5-phospho-D-ribosyl)glycinamide + L-glutamine + H2O → ADP + 2-(Formamido)-N1-(5-phospho-D-ribosyl)acetamidine + L-glutamate + H+ + phosphate  (cytosol)
   Genes: unknown gene and D816_RS09445 and D816_RS09445

9. phosphoribosylaminoimidazole synthase (PRAIS), EC 6.3.3.1
   ATP + 2-(Formamido)-N1-(5-phospho-D-ribosyl)acetamidine → ADP + 5-amino-1-(5-phospho-D-ribosyl)imidazole + 2 H+ + phosphate  (cytosol)
   Genes: (WP_002263128.1 or D816_RS09425) or (WP_002263128.1 or D816_RS09425)

10. Phosphoribosylaminoimidazole carboxylase (AIRC4), EC 4.1.1.21
   5-amino-1-(5-phospho-D-ribosyl)imidazole + ATP + Bicarbonate → 5-amino-1-(5-phospho-D-ribosyl)imidazole-4-carboxylate + ADP + H+ + phosphate  (cytosol)
   Genes: D816_RS09360 and D816_RS09355

11. phosphoribosylaminoimidazolesuccinocarboxamide synthase (PRASCSi), EC 6.3.2.6
   5-amino-1-(5-phospho-D-ribosyl)imidazole-4-carboxylate + L-aspartate + ATP → (S)-2-[5-Amino-1-(5-phospho-D-ribosyl)imidazole-4-carboxamido]succinate + ADP + H+ + phosphate  (cytosol)
   Genes: D816_RS09450 or (D816_RS09425 or WP_002263128.1)

Genes: WP_002263398.1, D816_RS09325, D816_RS09410, D816_RS09360, D816_RS09355, D816_RS09420, WP_002263127.1, D816_RS09435, purF, D816_RS07335, trpD, D816_RS09370, WP_002263387.1, WP_002263128.1, D816_RS09425, D816_RS09450, D816_RS09445